AGORA2 Escherichia coli KTE56: Benzoate degradation
Organism: Escherichia coli KTE56
3 reactions and 2 genes.

- CoA + 3-Oxoadipyl-CoA => Acetyl-CoA + Succinyl-CoA in the cytosol. 3-oxoadipyl-CoA thiolase (EC 2.3.1.174), no gene assigned.
- cis-1,2-dihydroxycyclohexa-3,5-diene-1-carboxylate + NAD+ => Catechol + CO2 + H+ + NADH in the cytosol. 1,2-dihydrodihydroxybenzoate dehydrogenase (EC 1.3.1.25), encoded by WP_001556471.1.
- Benzoylformate + H+ <=> Benzaldehyde + CO2 in the cytosol. benzoylformate carboxy-lyase, encoded by A1SK_RS01200.

Genes: WP_001556471.1, A1SK_RS01200